AGORA2 Lactobacillus paracasei BD II: Drug metabolism
Organism: Lactobacillus paracasei BD II
4 reactions and 2 genes.
Reactions are grouped by the subsystem they have in other AGORA2 strains.

1. Chloramphenicol Microbiota nitroreduction
   Chloramphenicol + H+ + NADPH <-> H2O + NADP+ + Nitrosochloramphenicol  (cytoplasm)
   Genes: 998820.3.767.peg

2. Clonazepam Microbiota nitroreduction
   Clonazepam + 3 H+ + 3 NADPH <-> 7-Aminoclonazepam + 2 H2O + 3 NADP+  (cytoplasm)
   Genes: 998820.3.767.peg

3. Cytidine Deaminase (Gemcitabine)
   Gemcitabine + H2O + H+ -> 2,2-Difluorodeoxyuridine + Ammonium  (cytoplasm)
   Genes: 998820.3.1699.peg

4. Nitrazepam Microbiota nitroreduction
   3 H+ + 3 NADPH + Nitrazepam, Benzalin, Neozepam <-> 7-Amino Nitrozepam + 2 H2O + 3 NADP+  (cytoplasm)
   Genes: 998820.3.767.peg

Genes: 998820.3.767.peg, 998820.3.1699.peg